Transport in an organism or community that the file does not name
Subsystem of GCF_000008765.1-checkpoint (canc1993/cheshire-gapfilling), a genome-scale metabolic model of an organism or community that the file does not name. It holds 133 reactions and 155 genes.
The model file names no subsystems; reactions are grouped by the subsystem or pathway that their identifiers have in BiGG, VMH, KEGG or MetaCyc, so a group may be only a fragment of its pathway.

- H+ [extracellular space] + 2 Hydroxymethyl phenol [extracellular space] ⇌ H+ [cytosol] + 2 Hydroxymethyl phenol [cytosol]. 2  hydroxymethyl phenol transport inout via proton symport, no gene assigned.
- H+ [extracellular space] + 2-Phosphoglycolate [extracellular space] ⇌ 2-Phosphoglycolate [cytosol] + H+ [cytosol]. 2 Phosphoglycolate transport inout via proton symport, no gene assigned.
- 3'-AMP [extracellular space] + H+ [extracellular space] ⇌ H+ [cytosol] + 3'-AMP [cytosol]. 3  AMP transport inout via proton symport, no gene assigned.
- 3'-cmp [extracellular space] + H+ [extracellular space] ⇌ H+ [cytosol] + 3'-cmp [cytosol]. 3  CMP transport in via proton symport, no gene assigned.
- 3'-GMP [extracellular space] + H+ [extracellular space] ⇌ H+ [cytosol] + 3'-GMP [cytosol]. Guanosine 3  phsophate transport inout via proton symport, no gene assigned.
- 3'-UMP [extracellular space] + H+ [extracellular space] ⇌ H+ [cytosol] + 3'-UMP [cytosol]. 3  UMP transport in via proton symport, no gene assigned.
- 5-Methylthio-D-ribose [extracellular space] + H+ [extracellular space] ⇌ 5-Methylthio-D-ribose [cytosol] + H+ [cytosol]. 5 Methylthio D ribose transport inout via proton symport, no gene assigned.
- 4-Aminobenzoate [extracellular space] ⇌ 4-Aminobenzoate [cytosol]. 4 aminobenzoate extracellular to cytosol, no gene assigned.
- Phosphoenolpyruvate [cytosol] + N-Acetyl-D-glucosamine [extracellular space] → N-Acetyl-D-glucosamine 6-phosphate [cytosol] + Pyruvate [cytosol]. N-Acetyl-D-glucosamine transport via PEP:Pyr PTS, encoded by G_NP_347171_1 or (G_NP_347981_1 and NP_348445.1 and NP_349687.1).
- ATP [cytosol] + H2O [cytosol] + L-Alanine [extracellular space] → ADP [cytosol] + L-Alanine [cytosol] + H+ [cytosol] + Phosphate [cytosol]. L-alanine transport via ABC system, encoded by NP_346791.1.
- ATP [cytosol] + H2O [cytosol] + L-Arabinose [extracellular space] → ADP [cytosol] + L-Arabinose [cytosol] + H+ [cytosol] + Phosphate [cytosol]. L-arabinose transport via ABC system (EC 3.6.3.17), encoded by G_NP_347302_1 and NP_350251.1.
- L-Arabinose [extracellular space] + H+ [extracellular space] ⇌ L-Arabinose [cytosol] + H+ [cytosol]. L-arabinose transport via proton symport, encoded by G_NP_347967_1 or NP_350041.1.
- Phosphoenolpyruvate [cytosol] + Arbutin [extracellular space] → Arbutin 6-phosphate [cytosol] + Pyruvate [cytosol]. Arbutin transport via PEPPyr PTS, encoded by G_NP_347063_1 and NP_348445.1 and NP_349687.1.
- ATP [cytosol] + H2O [cytosol] + Butanesulfonate [extracellular space] → ADP [cytosol] + H+ [cytosol] + Phosphate [cytosol] + Butanesulfonate [cytosol]. Butanesulfonate transport via ABC system, encoded by G_NP_346752_1 and NP_348027.1.
- ATP [cytosol] + Calcium [cytosol] + H2O [cytosol] → ADP [cytosol] + H+ [cytosol] + Phosphate [cytosol] + Calcium [extracellular space]. Calcium efflux  via ABC system (EC 3.6.3, 3.6.3.8), encoded by NP_348755.1.
- ATP [cytosol] + Cadmium [cytosol] + H2O [cytosol] → ADP [cytosol] + H+ [cytosol] + Phosphate [cytosol] + Cadmium [extracellular space]. Cadmium transport out via ABC system (EC 3.6.3.46), encoded by NP_348858.1.
- Cadmium [cytosol] + H+ [extracellular space] + Potassium [extracellular space] → H+ [cytosol] + Potassium [cytosol] + Cadmium [extracellular space]. Cadminum transport out via antiport, encoded by NP_349151.1.
- ATP [cytosol] + H2O [cytosol] + Cellobiose [extracellular space] → ADP [cytosol] + H+ [cytosol] + Phosphate [cytosol] + Cellobiose [cytosol]. Cellobiose transport via ATP transporter, encoded by NP_350136.1.
- Phosphoenolpyruvate [cytosol] + Cellobiose [extracellular space] → Pyruvate [periplasm] + 6pgg c [cytosol]. Cellobiose transport via PEP:Pyr PTS, encoded by G_NP_349566_1 or (G_NP_347023_1 and NP_349566.1).
- ATP [cytosol] + H2O [cytosol] + Choline [extracellular space] → ADP [cytosol] + Choline [cytosol] + H+ [cytosol] + Phosphate [cytosol]. Choline transport via ABC system, encoded by G_NP_350106_1 or (G_NP_348101_1 and NP_348104.1) or (G_NP_349452_1 and NP_349453.1).
- ATP [cytosol] + H2O [cytosol] + Choline sulfate [extracellular space] → ADP [cytosol] + H+ [cytosol] + Phosphate [cytosol] + Choline sulfate [cytosol]. Choline sulfate transport in via ABC system, encoded by G_NP_349452_1 and NP_349453.1.
- H+ [cytosol] + 2 Chloride [extracellular space] ⇌ 2 Chloride [cytosol] + H+ [extracellular space]. Chloride transport via proton antiport (2:1) (periplasm), no gene assigned.
- ATP [cytosol] + H2O [cytosol] + L-Carnitine [extracellular space] → ADP [cytosol] + L-Carnitine [cytosol] + H+ [cytosol] + Phosphate [cytosol]. L-carnitine transport via ABC system, encoded by (G_NP_348101_1 and NP_348104.1) or (G_NP_349452_1 and NP_349453.1).
- ATP [cytosol] + Cu2+ [cytosol] + H2O [cytosol] → ADP [cytosol] + H+ [cytosol] + Phosphate [cytosol] + Cu2+ [extracellular space]. Copper export via ATPase (EC 3.6.3.4), encoded by G_NP_348858_1 or NP_350237.1.
- D-Alanine [extracellular space] + H+ [extracellular space] ⇌ D-Alanine [cytosol] + H+ [cytosol]. D-alanine transport via proton symport, encoded by G_NP_347363_1 or NP_348100.1.
- Dodecanoate (n-C12:0) [periplasm] + H+ [periplasm] → Dodecanoate (n-C12:0) [cytosol] + H+ [cytosol]. Dodecanoate transport via proton symport, no gene assigned.
- ATP [cytosol] + H2O [cytosol] + Cys-Gly [extracellular space] → ADP [cytosol] + Cys-Gly [cytosol] + H+ [cytosol] + Phosphate [cytosol]. Dipeptide transport via ABC system  cgly, encoded by G_NP_350212_1 and NP_350225.1 and NP_350226.1 and YP_008920793.1.
- H+ [extracellular space] + D-Serine [extracellular space] ⇌ H+ [cytosol] + D-Serine [cytosol]. D-serine transport via proton symport, encoded by G_NP_347363_1 or NP_348100.1.
- ATP [cytosol] + H2O [cytosol] + Fe2+ [extracellular space] → ADP [cytosol] + Fe2+ [cytosol] + H+ [cytosol] + Phosphate [cytosol]. Iron (II) transport via ABC system, encoded by G_NP_347667_1 or NP_348277.1 or (G_NP_347087_1 and NP_347088.1) or (G_NP_347424_1 and NP_347425.1) or (G_NP_347665_1 and NP_347667.1).
- ATP [cytosol] + H2O [cytosol] + Fe3+ [extracellular space] → ADP [cytosol] + Fe3+ [cytosol] + H+ [cytosol] + Phosphate [cytosol]. Iron (III) transport via ABC system (EC 3.6.3.30), encoded by G_NP_348609_1 or NP_349320.1 or (G_NP_348607_1 and NP_348609.1) or (G_NP_348608_1 and NP_348609.1) or (G_NP_348944_1 and NP_349056.1) or (G_NP_348607_1 and NP_348608.1 and NP_348609.1).
- ATP [cytosol] + H2O [cytosol] + 2 Citrate [extracellular space] + Fe3+ [extracellular space] → ADP [cytosol] + 2 Citrate [cytosol] + Fe3+ [cytosol] + H+ [cytosol] + Phosphate [cytosol]. Iron  III  dicitrate transport via ABC system, encoded by G_NP_348609_1 or (G_NP_347424_1 and NP_347425.1) or (G_NP_348608_1 and NP_348609.1).
- H+ [extracellular space] + Folate [extracellular space] ⇌ H+ [cytosol] + Folate [cytosol]. Folate transport via proton simport, no gene assigned.
- Phosphoenolpyruvate [cytosol] + D-Fructose [extracellular space] → D-Fructose 1-phosphate [cytosol] + Pyruvate [cytosol]. D-fructose transport via PEP:Pyr PTS, encoded by G_NP_346874_1 or NP_346875.1 or (G_NP_348445_1 and NP_349687.1) or (G_NP_348088_1 and NP_348445.1 and NP_349687.1).
- D-Fructose [periplasm] + H+ [periplasm] → D-Fructose [cytosol] + H+ [cytosol]. D-fructose transport in via proton symport (periplasm), encoded by NP_347973.1.
- Fumarate [extracellular space] + H+ [extracellular space] ⇌ Fumarate [cytosol] + H+ [cytosol]. Fumarate reversible transport via symport, encoded by NP_348217.1.
- ATP [cytosol] + H2O [cytosol] + Galactomannan(n=4 repeat units mannose, alpha-1,4 man) [extracellular space] → ADP [cytosol] + H+ [cytosol] + Phosphate [cytosol] + Galactomannan(n=4 repeat units mannose, alpha-1,4 man) [cytosol]. Galactomannan transport via ABC system, encoded by G_NP_346820_1 and NP_346821.1 and NP_350218.1.
- ATP [cytosol] + H2O [cytosol] + Galactomannan(n=6 repeat units mannose, alpha-1,4 man) [extracellular space] → ADP [cytosol] + H+ [cytosol] + Phosphate [cytosol] + Galactomannan(n=6 repeat units mannose, alpha-1,4 man) [cytosol]. Galactomannan transport via ABC system, encoded by G_NP_346820_1 and NP_346821.1 and NP_350218.1.
- D-Galactose [extracellular space] + H+ [extracellular space] → D-Galactose [cytosol] + H+ [cytosol]. D galactose transport in via proton symport, encoded by NP_347967.1.
- D-Galacturonate [extracellular space] + H+ [extracellular space] ⇌ D-Galacturonate [cytosol] + H+ [cytosol]. D-galacturonate transport via proton symport, reversible, no gene assigned.
- Phosphoenolpyruvate [cytosol] + D-Glucosamine [extracellular space] → D-Glucosamine 6-phosphate [cytosol] + Pyruvate [cytosol]. D-glucosamine transport via PEP:Pyr PTS, encoded by G_NP_347209_1 and NP_348445.1 and NP_349687.1.
- ATP [cytosol] + H2O [cytosol] + Gamma-butyrobetaine [extracellular space] → ADP [cytosol] + Gamma-butyrobetaine [cytosol] + H+ [cytosol] + Phosphate [cytosol]. Gamma butyrobetaine transport in via ABC system, encoded by G_NP_349452_1 and NP_349453.1.
- ATP [cytosol] + H2O [cytosol] + D-Glucose [extracellular space] → ADP [cytosol] + D-Glucose [cytosol] + H+ [cytosol] + Phosphate [cytosol]. D-glucose transport via ABC system (EC 3.6.3.17), encoded by NP_349832.1.
- ATP [cytosol] + H2O [cytosol] + Glucomannan (n=4 repeat units, glc beta-1,4 man) [extracellular space] → ADP [cytosol] + H+ [cytosol] + Phosphate [cytosol] + Glucomannan (n=4 repeat units, glc beta-1,4 man) [cytosol]. Glucomannan transport via ABC system, encoded by G_NP_346820_1 and NP_346821.1 and NP_350218.1.
- ATP [cytosol] + H2O [cytosol] + Glucomannan (n=6 repeat units, glc beta-1,4 man) [extracellular space] → ADP [cytosol] + H+ [cytosol] + Phosphate [cytosol] + Glucomannan (n=6 repeat units, glc beta-1,4 man) [cytosol]. Glucomannan transport via ABC system, encoded by G_NP_346820_1 and NP_346821.1 and NP_350218.1.
- Phosphoenolpyruvate [cytosol] + D-Glucose [extracellular space] → D-Glucose 6-phosphate [cytosol] + Pyruvate [cytosol]. D-glucose transport via PEP:Pyr PTS, encoded by (G_NP_347209_1 and NP_350017.1) or (G_NP_347171_1 and NP_347209.1 and NP_350017.1) or (G_NP_347209_1 and NP_348445.1 and NP_349687.1).
- D-Glucuronate [extracellular space] + H+ [extracellular space] ⇌ D-Glucuronate [cytosol] + H+ [cytosol]. D-glucuronate transport via proton symport, reversible, no gene assigned.
- ATP [cytosol] + H2O [cytosol] + L-Glutamine [extracellular space] → ADP [cytosol] + L-Glutamine [cytosol] + H+ [cytosol] + Phosphate [cytosol]. L-glutamine transport via ABC system (EC 3.6.3.21), encoded by G_NP_350201_1 or (G_NP_346757_1 and NP_347514.1 and NP_349918.1) or (G_NP_349917_1 and NP_349918.1 and NP_350201.1).
- ATP [cytosol] + H2O [cytosol] + L-Glutamate [extracellular space] → ADP [cytosol] + L-Glutamate [cytosol] + H+ [cytosol] + Phosphate [cytosol]. L-glutamate transport via ABC system (EC 3.6.3.21), encoded by G_NP_346756_1 and NP_346757.1.
- L-Glutamate [extracellular space] + H+ [extracellular space] ⇌ L-Glutamate [cytosol] + H+ [cytosol]. L glutamate transport via proton symport  reversible, encoded by NP_348408.1.
- L-Glutamate [extracellular space] + Sodium [extracellular space] → L-Glutamate [cytosol] + Sodium [cytosol]. Na+/glutamate symport, encoded by NP_348408.1.
- ATP [cytosol] + H2O [cytosol] + Glycine [periplasm] → ADP [cytosol] + Glycine [cytosol] + H+ [cytosol] + Phosphate [cytosol]. Glycine transport via ABC system, encoded by G_NP_346757_1 and NP_347514.1.
- ATP [cytosol] + H2O [cytosol] + Glycine betaine [extracellular space] → ADP [cytosol] + Glycine betaine [cytosol] + H+ [cytosol] + Phosphate [cytosol]. Glycine betaine transport via ABC system, encoded by G_NP_349453_1 or NP_349863.1 or NP_350106.1 or (G_NP_348101_1 and NP_348104.1) or (G_NP_349452_1 and NP_349453.1).
- Glycine betaine [extracellular space] + H+ [extracellular space] ⇌ Glycine betaine [cytosol] + H+ [cytosol]. Glycine betaine transport via proton symport, reversible, no gene assigned.
- ATP [cytosol] + H2O [cytosol] + Glycerol 3-phosphate [extracellular space] → ADP [cytosol] + Glycerol 3-phosphate [cytosol] + H+ [cytosol] + Phosphate [cytosol]. Sn-Glycerol 3-phosphate transport via ABC system (EC 3.6.3.20), encoded by G_NP_349832_1 or (G_NP_347067_1 and NP_349832.1) or (G_NP_347067_1 and NP_350251.1) or (G_NP_347068_1 and NP_347069.1 and NP_347302.1).
- Glycerol [extracellular space] → Glycerol [cytosol]. Glycerol transport via uniport (facilitated diffusion), encoded by NP_347948.1.
- ATP [cytosol] + H2O [cytosol] + Bicarbonate [extracellular space] → ADP [cytosol] + H+ [cytosol] + Bicarbonate [cytosol] + Phosphate [cytosol]. Bicarbonate transport via ABC, encoded by NP_347256.1.
- H+ [periplasm] + Hexadecanoate (n-C16:0) [periplasm] → H+ [cytosol] + Hexadecanoate (n-C16:0) [cytosol]. Hexadecanoate transport via proton symport, no gene assigned.
- ATP [cytosol] + H2O [cytosol] + Hexanesulfonate [extracellular space] → ADP [cytosol] + H+ [cytosol] + Phosphate [cytosol] + Hexanesulfonate [cytosol]. Hexanesulfonate transport via ABC system, encoded by G_NP_346752_1 and NP_348027.1.
- Hg2+ [extracellular space] ⇌ Hg2+ [cytosol]. Mercury transport, no gene assigned.
- ATP [cytosol] + H2O [cytosol] + L-Histidine [extracellular space] → ADP [cytosol] + H+ [cytosol] + L-Histidine [cytosol] + Phosphate [cytosol]. L-histidine transport via ABC system (EC 3.6.3.21), encoded by NP_347514.1.
- H+ [extracellular space] + L-Histidine [extracellular space] ⇌ H+ [cytosol] + L-Histidine [cytosol]. L histidine reversible transport via proton symport, encoded by NP_349879.1.
- H+ [extracellular space] + 4-Hydroxyphenylacetate [extracellular space] ⇌ H+ [cytosol] + 4-Hydroxyphenylacetate [cytosol]. Ydroxyphenylacetate transport in via proton symporter, no gene assigned.
- H+ [extracellular space] + Hydroquinone [extracellular space] ⇌ H+ [cytosol] + Hydroquinone [cytosol]. Hydroquinone transport inout via proton symport, no gene assigned.
- ATP [cytosol] + H2O [cytosol] + L-Isoleucine [extracellular space] → ADP [cytosol] + H+ [cytosol] + L-Isoleucine [cytosol] + Phosphate [cytosol]. L-isoleucine transport via ABC system, encoded by NP_346791.1.
- H+ [extracellular space] + L-Isoleucine [extracellular space] ⇌ H+ [cytosol] + L-Isoleucine [cytosol]. L isoleucine reversible transport via proton symport, encoded by NP_348237.1.
- ATP [cytosol] + H2O [cytosol] + Myo-Inositol [extracellular space] → ADP [cytosol] + H+ [cytosol] + Myo-Inositol [cytosol] + Phosphate [cytosol]. Inositol transport in via ABC transport, encoded by NP_350136.1.
- H+ [extracellular space] + Myo-Inositol [extracellular space] ⇌ H+ [cytosol] + Myo-Inositol [cytosol]. Inositol transport in via proton symport, encoded by NP_347973.1.
- ATP [cytosol] + H2O [cytosol] + Potassium [extracellular space] → ADP [cytosol] + H+ [cytosol] + Potassium [cytosol] + Phosphate [cytosol]. Potassium ABC transporter (EC 3.6.3.12), encoded by G_NP_350261_1 and NP_350262.1 and NP_350263.1.
- Phosphoenolpyruvate [cytosol] + Lactose [extracellular space] → Pyruvate [cytosol] + Lactose-6-phosphate [cytosol]. Lactose transport via PEP:Pyr PTS, encoded by G_NP_349566_1 and NP_349567.1.
- ATP [cytosol] + H2O [cytosol] + Lactose [extracellular space] → ADP [cytosol] + H+ [cytosol] + Lactose [cytosol] + Phosphate [cytosol]. Lactose transport via ABC system (import), encoded by G_NP_347302_1 and NP_347303.1.
- ATP [cytosol] + H2O [cytosol] + L-Cysteate [extracellular space] → ADP [cytosol] + H+ [cytosol] + Phosphate [cytosol] + L-Cysteate [cytosol]. Cysteate transport via ABC system, encoded by G_NP_346752_1 and NP_348027.1.
- ATP [cytosol] + H2O [cytosol] + L-Leucine [extracellular space] → ADP [cytosol] + H+ [cytosol] + L-Leucine [cytosol] + Phosphate [cytosol]. L-leucine transport via ABC system, encoded by NP_346791.1.
- H+ [extracellular space] + L-Leucine [extracellular space] ⇌ H+ [cytosol] + L-Leucine [cytosol]. L leucine reversible transport via proton symport, encoded by NP_348237.1.
- L-Leucine [periplasm] + Sodium [periplasm] ⇌ L-Leucine [cytosol] + Sodium [cytosol]. L-leucine transport in via sodium symport, encoded by NP_348237.1.
- H+ [extracellular space] + L-Malate [extracellular space] ⇌ H+ [cytosol] + L-Malate [cytosol]. L malate reversible transport via proton symport, encoded by NP_348217.1.
- L-Malate [extracellular space] + Sodium [extracellular space] → L-Malate [periplasm] + Sodium [periplasm]. Na+/malate symporter, encoded by NP_348217.1.
- ATP [cytosol] + H2O [cytosol] + Maltose [extracellular space] → ADP [cytosol] + H+ [cytosol] + Maltose [cytosol] + Phosphate [cytosol]. Maltose transport via ABC system (EC 3.6.3.19), encoded by G_NP_349832_1 or NP_350252.1 or (G_NP_347067_1 and NP_349832.1) or (G_NP_350251_1 and NP_350252.1).
- ATP [cytosol] + H2O [cytosol] + Maltoheptaose [extracellular space] → ADP [cytosol] + H+ [cytosol] + Maltoheptaose [cytosol] + Phosphate [cytosol]. MALTHPabc, encoded by NP_349832.1.
- Phosphoenolpyruvate [cytosol] + Maltose [extracellular space] → Maltose 6'-phosphate [cytosol] + Pyruvate [cytosol]. Maltose transport via PEP:Pyr PTS, encoded by G_NP_347171_1 and NP_348445.1 and NP_349687.1.
- Phosphoenolpyruvate [cytosol] + D-Mannose [extracellular space] → D-Mannose 6-phosphate [cytosol] + Pyruvate [cytosol]. D-mannose transport via PEP:Pyr PTS, encoded by G_NP_346874_1 or (G_NP_346874_1 and NP_348445.1 and NP_349687.1).
- ATP [cytosol] + H2O [cytosol] + L-Methionine [extracellular space] → ADP [cytosol] + H+ [cytosol] + L-Methionine [cytosol] + Phosphate [cytosol]. L-methionine transport via ABC system, encoded by G_NP_347458_1 or (G_NP_347514_1 and NP_347515.1 and NP_349918.1) or (G_NP_347620_1 and NP_347621.1 and NP_347622.1).
- ATP [cytosol] + H2O [cytosol] + L Methionine S oxide [extracellular space] → ADP [cytosol] + H+ [cytosol] + Phosphate [cytosol] + L Methionine S oxide [cytosol]. L methionine S oxide transport via ABC system, encoded by (G_NP_347514_1 and NP_347515.1 and NP_349918.1) or (G_NP_347620_1 and NP_347621.1 and NP_347622.1).
- ATP [cytosol] + H2O [cytosol] + L methionine R oxide [extracellular space] → ADP [cytosol] + H+ [cytosol] + Phosphate [cytosol] + L methionine R oxide [cytosol]. L methionine R oxide transport via ABC system, encoded by (G_NP_347514_1 and NP_347515.1 and NP_349918.1) or (G_NP_347620_1 and NP_347621.1 and NP_347622.1).
- ATP [cytosol] + H2O [cytosol] + Magnesium [extracellular space] → ADP [cytosol] + H+ [cytosol] + Magnesium [cytosol] + Phosphate [cytosol]. Magnesium transport via ABC system (EC 3.6.3.2), encoded by G_NP_346935_1 or NP_347900.1.
- Magnesium [extracellular space] → Magnesium [cytosol]. Magnesium transport in/out via permease (no H+), encoded by NP_348476.1.
- ATP [cytosol] + H2O [cytosol] + Mn2+ [extracellular space] → ADP [cytosol] + H+ [cytosol] + Mn2+ [cytosol] + Phosphate [cytosol]. Manganese transport via ABC system (EC 3.6.3.35), encoded by (G_NP_348608_1 and NP_349481.1) or (G_NP_349480_1 and NP_349481.1).
- Phosphoenolpyruvate [cytosol] + D-Mannitol [extracellular space] → D-Mannitol 1-phosphate [cytosol] + Pyruvate [cytosol]. Mannitol transport via PEP:Pyr PTS, encoded by G_NP_346800_1 or (G_NP_346798_1 and NP_348445.1 and NP_349687.1).
- H+ [extracellular space] + Mn2+ [extracellular space] → H+ [cytosol] + Mn2+ [cytosol]. Manganese transport in via proton symport, encoded by G_NP_149227_1 or NP_347265.1 or NP_349921.1.
- ATP [cytosol] + H2O [cytosol] + Molybdate [extracellular space] → ADP [cytosol] + H+ [cytosol] + Molybdate [cytosol] + Phosphate [cytosol]. Molybdate transport via ABC system (EC 3.6.3.29), encoded by G_NP_346893_1 or NP_346921.1 or (G_NP_346791_1 and NP_346921.1) or (G_NP_346893_1 and NP_346921.1) or (G_NP_346921_1 and NP_346922.1) or (G_NP_346893_1 and NP_346921.1 and NP_346922.1).
- ATP [cytosol] + H2O [cytosol] + Methanesulfonate [extracellular space] → ADP [cytosol] + H+ [cytosol] + Methanesulfonate [cytosol] + Phosphate [cytosol]. Methanesulfonate transport via ABC system, encoded by G_NP_346752_1 and NP_348027.1.
- Sodium [cytosol] + 2 H+ [extracellular space] → 2 H+ [cytosol] + Sodium [extracellular space]. Sodium proton antiporter (H:NA is 2), encoded by NP_347084.1.
- ATP [cytosol] + H2O [cytosol] + Nickel [extracellular space] → ADP [cytosol] + H+ [cytosol] + Nickel [cytosol] + Phosphate [cytosol]. Nickel transport via ABC system (EC 3.6.3.24), encoded by NP_347620.1.
- H+ [periplasm] + Undecaprenyl diphosphate galactose-rhamnose-mannose-abequose-acetyl [cytosol] → H+ [cytosol] + Undecaprenyl diphosphate galactose-rhamnose-mannose-abequose-acetyl [periplasm]. O-antigen unit (O5) translocase, no gene assigned.
- Undecaprenyl diphosphate galactose-rhamnose-mannose-abequose-acetyl [periplasm] → Undecaprenyl diphosphate galactose-rhamnose-mannose-abequose-acetyl [extracellular space]. O-antigen unit (O5) translocase, no gene assigned.
- H+ [periplasm] + Octadecanoate (n-C18:0) [periplasm] → H+ [cytosol] + Octadecanoate (n-C18:0) [cytosol]. Octadecanoate transport via proton symport, no gene assigned.
- H+ [periplasm] + Octadecenoate (n-C18:1) [periplasm] → H+ [cytosol] + Octadecenoate (n-C18:1) [cytosol]. Octadecenoate transport via proton symport, no gene assigned.
- Phthiocerol dimycocerosate A (Mtb) [cytosol] → Phthiocerol dimycocerosate A (Mtb) [extracellular space]. Pdima translocase, no gene assigned.
- ATP [cytosol] + H2O [cytosol] + Phosphate [extracellular space] → ADP [cytosol] + H+ [cytosol] + 2 Phosphate [cytosol]. Phosphate transport via ABC system (EC 3.6.3.27), encoded by G_NP_348333_1 or NP_348334.1 or (G_NP_348333_1 and NP_348334.1) or (G_NP_348332_1 and NP_348333.1 and NP_348334.1) or (G_NP_348331_1 and NP_348332.1 and NP_348333.1 and NP_348334.1).
- ATP [cytosol] + H2O [cytosol] + L-Proline [extracellular space] → ADP [cytosol] + H+ [cytosol] + Phosphate [cytosol] + L-Proline [cytosol]. L-proline transport via ABC system, encoded by G_NP_349863_1 or (G_NP_346929_1 and NP_349452.1) or (G_NP_348101_1 and NP_348104.1) or (G_NP_349452_1 and NP_349453.1).
- ATP [cytosol] + H2O [cytosol] + Putrescine [extracellular space] → ADP [cytosol] + H+ [cytosol] + Phosphate [cytosol] + Putrescine [cytosol]. Putrescine transport via ABC system (EC 3.6.3.31), encoded by G_NP_348617_1 or (G_NP_347473_1 and NP_347475.1 and NP_347476.1).
- Putrescine [cytosol] + Agmatine [periplasm] ⇌ Agmatine [cytosol] + Putrescine [periplasm]. Agmatine/putrescine antiporter (periplasm), encoded by NP_347363.1.
- H+ [extracellular space] + Raffinose [extracellular space] → H+ [cytosol] + Raffinose [cytosol]. Raffinose transport in via proton symport, no gene assigned.
- H+ [extracellular space] + Riboflavin [extracellular space] → H+ [cytosol] + Riboflavin [cytosol]. Riboflavin transport in via proton symport, encoded by NP_349445.1.
- ATP [cytosol] + H2O [cytosol] + L-Rhamnose [extracellular space] → ADP [cytosol] + H+ [cytosol] + Phosphate [cytosol] + L-Rhamnose [cytosol]. L-rhamnose transport (ATP-dependent), encoded by G_NP_346820_1 and NP_346821.1 and NP_350218.1.
- Phosphoenolpyruvate [cytosol] + Salicin [extracellular space] → Pyruvate [cytosol] + Salicin 6-phosphate [cytosol]. Salicin transport via PEP:Pyr PTS, encoded by G_NP_349596_1 or (G_NP_347063_1 and NP_348445.1 and NP_349687.1).
- H+ [extracellular space] + L-Serine [extracellular space] ⇌ H+ [cytosol] + L-Serine [cytosol]. L serine reversible transport via proton symport, encoded by G_NP_347363_1 or NP_348100.1.
- H+ [extracellular space] + Sulfate [extracellular space] → H+ [cytosol] + Sulfate [cytosol]. Sulfate transport in via proton symport, encoded by NP_347647.1.
- ATP [cytosol] + H2O [cytosol] + Spermidine [extracellular space] → ADP [cytosol] + H+ [cytosol] + Phosphate [cytosol] + Spermidine [cytosol]. Spermidine transport via ABC system (EC 3.6.3.31), encoded by G_NP_348617_1 or (G_NP_347473_1 and NP_347475.1 and NP_347476.1) or (G_NP_346921_1 and NP_347473.1 and NP_347474.1 and NP_347476.1).
- Sulfur [extracellular space] ⇌ Sulfur [cytosol]. Sulfur diffusion, spontaneous (no gene).
- Phosphoenolpyruvate [cytosol] + Sucrose [extracellular space] → Pyruvate [cytosol] + Sucrose 6-phosphate [cytosol]. Sucrose transport via PEP:Pyr PTS, encoded by G_NP_347063_1 or (G_NP_348445_1 and NP_349687.1) or (G_NP_347063_1 and NP_348445.1 and NP_349687.1).
- ATP [cytosol] + H2O [cytosol] + Sucrose [periplasm] → ADP [cytosol] + H+ [cytosol] + Phosphate [cytosol] + Sucrose [cytosol]. Sucrose ABC transporter (periplasm), encoded by NP_349832.1.
- ATP [cytosol] + H2O [cytosol] + Sulfate [extracellular space] → ADP [cytosol] + H+ [cytosol] + Phosphate [cytosol] + Sulfate [cytosol]. Sulfate transport via ABC system (EC 3.6.3.25), encoded by G_NP_346921_1 or (G_NP_346921_1 and NP_347256.1).
- ATP [cytosol] + H2O [cytosol] + Taurine [extracellular space] → ADP [cytosol] + H+ [cytosol] + Phosphate [cytosol] + Taurine [cytosol]. Taurine transport via ABC system (EC 3.6.3.36), encoded by G_NP_346752_1 or (G_NP_346752_1 and NP_348027.1).
- ATP [cytosol] + H2O [cytosol] + Trehalose [extracellular space] → ADP [cytosol] + H+ [cytosol] + Phosphate [cytosol] + Trehalose [cytosol]. Trehalose  transport via ABC system, encoded by NP_349832.1.
- Phosphoenolpyruvate [cytosol] + Trehalose [extracellular space] → Pyruvate [cytosol] + Alpha,alpha'-Trehalose 6-phosphate [cytosol]. Trehalose transport via PEP:Pyr PTS (EC 2.7.1.69), encoded by G_NP_347063_1 and NP_348445.1 and NP_349687.1.
- H+ [extracellular space] + L-Tryptophan [extracellular space] ⇌ H+ [cytosol] + L-Tryptophan [cytosol]. L tryptophan reversible transport via proton symport, encoded by NP_350200.1.
- ATP [cytosol] + H2O [cytosol] + Thiosulfate [extracellular space] → ADP [cytosol] + H+ [cytosol] + Phosphate [cytosol] + Thiosulfate [cytosol]. Thiosulfate transport via ABC system (EC 3.6.3.25), encoded by G_NP_346921_1 or (G_NP_346921_1 and NP_347256.1).
- H+ [periplasm] + Tetradecanoate (n-C14:0) [periplasm] → H+ [cytosol] + Tetradecanoate (n-C14:0) [cytosol]. Tetradecanoate transport via proton symport, no gene assigned.
- H+ [extracellular space] + Uracil [extracellular space] → H+ [cytosol] + Uracil [cytosol]. Uracil transport in via proton symport, encoded by NP_348730.1.
- H+ [extracellular space] + Urate [extracellular space] ⇌ H+ [cytosol] + Urate [cytosol]. Urate permease, encoded by NP_347508.1.
- ATP [cytosol] + H2O [cytosol] + L-Valine [extracellular space] → ADP [cytosol] + H+ [cytosol] + Phosphate [cytosol] + L-Valine [cytosol]. L-valine transport via ABC system, encoded by NP_346791.1.
- H+ [extracellular space] + L-Valine [extracellular space] ⇌ H+ [cytosol] + L-Valine [cytosol]. L valine reversible transport via proton symport, encoded by NP_348237.1.
- H+ [extracellular space] + Xanthine [extracellular space] → H+ [cytosol] + Xanthine [cytosol]. Xanthine transport in via proton symport, encoded by NP_347508.1.
- ATP [cytosol] + H2O [cytosol] + D-Xylose [extracellular space] → ADP [cytosol] + H+ [cytosol] + Phosphate [cytosol] + D-Xylose [cytosol]. D-xylose transport via ABC system, encoded by G_NP_347340_1 or NP_349832.1 or (G_NP_346820_1 and NP_346821.1 and NP_349274.1 and NP_350223.1).
- H+ [extracellular space] + D-Xylose [extracellular space] → H+ [cytosol] + D-Xylose [cytosol]. D-xylose transport in via proton symport, encoded by G_NP_347967_1 or NP_347973.1.
- ATP [cytosol] + H2O [cytosol] + R Acetoin [extracellular space] → ADP [cytosol] + H+ [cytosol] + Phosphate [cytosol] + R Acetoin [cytosol]. Acetoin transport via ABC system, encoded by G_NP_149254_1 and NP_350144.1 and NP_350167.1.
- ATP [cytosol] + H2O [cytosol] + R Acetoin [cytosol] → ADP [cytosol] + H+ [cytosol] + Phosphate [cytosol] + R Acetoin [extracellular space]. Acetoin efflux  via ABC system, encoded by G_NP_149254_1 and NP_350144.1 and NP_350167.1.
- ATP [cytosol] + H2O [cytosol] + Co2+ [extracellular space] → ADP [cytosol] + Co2+ [cytosol] + H+ [cytosol] + Phosphate [cytosol]. Cobalt transport via ABC system, encoded by G_NP_347996_1 or NP_348092.1 or (G_NP_347995_1 and NP_347996.1) or (G_NP_349700_1 and NP_349701.1 and NP_349702.1).
- Co2+ [cytosol] ⇌ Co2+ [extracellular space]. Cobalt (Co+2) transport via diffusion (extracellular to cytoplasm), encoded by NP_348476.1.
- ATP [cytosol] + H2O [cytosol] + D-Ribose [extracellular space] → ADP [cytosol] + H+ [cytosol] + Phosphate [cytosol] + D-Ribose [cytosol]. D-ribose transport via ABC system (EC 3.6.3.17), encoded by G_NP_347340_1 or NP_348081.1 or NP_349608.1 or NP_349832.1 or (G_NP_347340_1 and NP_348081.1).
- ATP [cytosol] + H2O [cytosol] + D-Ribose [cytosol] → ADP [cytosol] + H+ [cytosol] + Phosphate [cytosol] + D-Ribose [extracellular space]. D ribose transport out via ABC system, encoded by G_NP_347340_1 and NP_348081.1.
- Zinc [cytosol] + H+ [extracellular space] + Potassium [extracellular space] → H+ [cytosol] + Potassium [cytosol] + Zinc [extracellular space]. Zinc transport out via antiport, encoded by NP_349151.1.
- ATP [cytosol] + H2O [cytosol] + Zinc [extracellular space] → ADP [cytosol] + H+ [cytosol] + Phosphate [cytosol] + Zinc [cytosol]. Zinc transport via ABC system (EC 3.6.3.5), encoded by G_NP_347502_1 or (G_NP_348608_1 and NP_349481.1) or (G_NP_349480_1 and NP_349481.1) or (G_NP_348220_1 and NP_349480.1 and NP_349481.1) or (G_NP_349196_1 and NP_349480.1 and NP_349481.1) or (G_NP_349440_1 and NP_349480.1 and NP_349481.1).

Genes: G_NP_347171_1, G_NP_347981_1, NP_348445.1, NP_349687.1, G_NP_149254_1, NP_350144.1, NP_350167.1, NP_347363.1, NP_346791.1, G_NP_347302_1, NP_350251.1, G_NP_347967_1, NP_350041.1, G_NP_347063_1, G_NP_346752_1, NP_348027.1, NP_348755.1, NP_348858.1, NP_349151.1, NP_350136.1, G_NP_349566_1, G_NP_347023_1, NP_349566.1, G_NP_350106_1, G_NP_348101_1, NP_348104.1, G_NP_349452_1, NP_349453.1, G_NP_347996_1, NP_348092.1, G_NP_347995_1, NP_347996.1, G_NP_349700_1, NP_349701.1, NP_349702.1, NP_348476.1, G_NP_348858_1, NP_350237.1, G_NP_347363_1, NP_348100.1, G_NP_350212_1, NP_350225.1, NP_350226.1, YP_008920793.1, G_NP_347667_1, NP_348277.1, G_NP_347087_1, NP_347088.1, G_NP_347424_1, NP_347425.1, G_NP_347665_1, NP_347667.1, G_NP_348609_1, NP_349320.1, G_NP_348607_1, NP_348609.1, G_NP_348608_1, G_NP_348944_1, NP_349056.1, NP_348608.1, G_NP_346874_1, NP_346875.1, G_NP_348445_1, G_NP_348088_1, NP_347973.1, NP_348217.1, G_NP_346820_1, NP_346821.1, NP_350218.1, NP_347967.1, G_NP_347209_1, NP_349832.1, NP_350017.1, NP_347209.1, G_NP_350201_1, G_NP_346757_1, NP_347514.1, NP_349918.1, G_NP_349917_1, NP_350201.1, G_NP_346756_1, NP_346757.1, NP_348408.1, G_NP_349453_1, NP_349863.1, NP_350106.1, G_NP_349832_1, G_NP_347067_1, G_NP_347068_1, NP_347069.1, NP_347302.1, NP_347948.1, NP_347256.1, NP_349879.1, NP_348237.1, G_NP_350261_1, NP_350262.1, NP_350263.1, NP_349567.1, NP_347303.1, NP_350252.1, G_NP_350251_1, G_NP_347458_1, G_NP_347514_1, NP_347515.1, G_NP_347620_1, NP_347621.1, NP_347622.1, G_NP_346935_1, NP_347900.1, NP_349481.1, G_NP_349480_1, G_NP_346800_1, G_NP_346798_1, G_NP_149227_1, NP_347265.1, NP_349921.1, G_NP_346893_1, NP_346921.1, G_NP_346791_1, G_NP_346921_1, NP_346922.1, NP_347084.1, NP_347620.1, G_NP_348333_1, NP_348334.1, G_NP_348332_1, NP_348333.1, G_NP_348331_1, NP_348332.1, G_NP_349863_1, G_NP_346929_1, NP_349452.1, G_NP_348617_1, G_NP_347473_1, NP_347475.1, NP_347476.1, G_NP_347340_1, NP_348081.1, NP_349608.1, NP_349445.1, G_NP_349596_1, NP_347647.1, NP_347473.1, NP_347474.1, NP_350200.1, NP_348730.1, NP_347508.1, NP_349274.1, NP_350223.1, G_NP_347502_1, G_NP_348220_1, NP_349480.1, G_NP_349196_1, G_NP_349440_1